One subsystem of AGORA2 Escherichia coli DEC6A, a genome-scale metabolic model of Escherichia coli DEC6A, version 2.01: 3 reactions and 6 genes.

- (R)-5-Diphosphomevalonate + ATP → ADP + CO2 + Isopentenyl diphosphate + phosphate in the cytosol. Diphosphomevalonate Decarboxylase, Cytosol, encoded by WP_000137657.1.
- Isopentenyl diphosphate ⇌ Dimethylallyl diphosphate in the cytosol. Isopentenyl-Diphosphate D-Isomerase (EC 5.3.3.2), encoded by WP_024183610.1 or ECDEC6A_RS0125000 or WP_001192820.1 or ECDEC6A_RS09415.
- ATP + (R)-mevalonate → (R)-5-phosphonatomevalonate(3-) + ADP + H+ in the cytosol. Mevalonate Kinase (ATP) Cytosol, encoded by WP_001219309.1.

Subsystem: Squalene and cholesterol synthesis